Path2Models BMID000000141485: Aminoacyl-tRNA biosynthesis
Organism: Rickettsia typhi str. B9991CWPP
22 reactions and 25 genes.
The model assigns no subsystems; reactions are grouped by the KEGG pathway of their KEGG reaction, so a group may be only a fragment of its pathway. Arrows are two-way because the pipeline did not curate directions.

1. 10-Formyltetrahydrofolate:L-methionyl-tRNA N-formyltransferase (MNXR55425_i), EC 2.1.2.9
   (6S)-5,6,7,8-tetrahydrofolate + N-formylmethionyl-tRNA(fMet) ⇌ 10-formyltetrahydrofolate(2-) + Met-tRNA(Met)  (intracellular)
   Genes: RTB9991CWPP_00980

2. L-Methionine:tRNAMet ligase (AMP-forming) (MNXR48613_i), EC 6.1.1.10
   H(+) + diphosphate(3-) + AMP + Met-tRNA(Met) ⇌ ATP + L-methionine zwitterion + tRNA(Met)  (intracellular)
   Genes: RTB9991CWPP_03255

3. L-Cysteine:tRNA(Cys) ligase (AMP-forming) (MNXR55176_i), EC 6.1.1.16
   H(+) + ATP + L-cysteine zwitterion + tRNA(Cys) ⇌ diphosphate(3-) + AMP + L-cysteinyl-tRNA(Cys)  (intracellular)
   Genes: RTB9991CWPP_00240

4. L-glutamate:tRNA(Glu) ligase (AMP-forming) (MNXR48752_i), EC 6.1.1.17, 6.1.1.24
   ATP + L-glutamate + tRNA(Glu) ⇌ diphosphate(3-) + AMP + L-glutamyl-tRNA(Glu)  (intracellular)
   Genes: RTB9991CWPP_01550 or RTB9991CWPP_02960

5. Glu-tRNA(Gln):L-glutamine amido-ligase(ADP-forming) (MNXR59559_i), EC 6.3.5.7
   H2O + ATP + L-glutamine zwitterion + L-glutamyl-tRNA(Glu) ⇌ 2 H(+) + ADP + L-glutamate + Gln-tRNA(Gln) + phosphate  (intracellular)
   Genes: RTB9991CWPP_00690 or RTB9991CWPP_00695 or RTB9991CWPP_00700

6. Asp-tRNA(Asn):L-glutamine amido-ligase (ADP-forming) (MNXR36000_i), EC 6.3.5.6
   H2O + ATP + L-glutamine zwitterion + L-aspartyl-tRNA(Asn) ⇌ 2 H(+) + ADP + L-glutamate + Asn-tRNA(Asn) + phosphate  (intracellular)
   Genes: RTB9991CWPP_00690 or RTB9991CWPP_00695 or RTB9991CWPP_00700

7. L-Isoleucine:tRNA(Ile) ligase (AMP-forming) (MNXR48610_i), EC 6.1.1.5
   H(+) + diphosphate(3-) + AMP + L-isoleucyl-tRNA(Ile) ⇌ L-isoleucine zwitterion + ATP + tRNA(Ile)  (intracellular)
   Genes: RTB9991CWPP_02920

8. L-Histidine:tRNA(His) ligase (AMP-forming) (MNXR48609_i), EC 6.1.1.21
   H(+) + diphosphate(3-) + AMP + L-histidyl-tRNA(His) ⇌ L-histidine zwitterion + ATP + tRNA(His)  (intracellular)
   Genes: RTB9991CWPP_01460

9. L-Phenylalanine:tRNA(Ala) ligase (AMP-forming) (MNXR48614_i), EC 6.1.1.20
   H(+) + diphosphate(3-) + AMP + L-phenylalanyl-tRNA(Phe) ⇌ ATP + tRNA(Phe) + L-phenylalanine  (intracellular)
   Genes: RTB9991CWPP_01995 or RTB9991CWPP_02000

10. L-Arginine:tRNA(Arg) ligase (AMP-forming) (MNXR48603_i), EC 6.1.1.19
   2 H(+) + diphosphate(3-) + AMP + Arg-tRNA(Arg) ⇌ ATP + L-argininium(1+) + tRNA(Arg)  (intracellular)
   Genes: RTB9991CWPP_00315

11. glycine:tRNA(Gly) ligase (AMP-forming) (MNXR48608_i), EC 6.1.1.14
   H(+) + diphosphate(3-) + AMP + glycyl-tRNA(Gly) ⇌ glycine + ATP + tRNA(Gly)  (intracellular)
   Genes: RTB9991CWPP_04025 or RTB9991CWPP_04030

12. L-Aspartate:tRNA(Asp) ligase (AMP-forming) (MNXR55086_i), EC 6.1.1.12, 6.1.1.23
   ATP + L-aspartate(1-) + tRNA(Asp) ⇌ diphosphate(3-) + AMP + L-aspartyl-tRNA(Asn)  (intracellular)
   Genes: RTB9991CWPP_00660

13. L-Serine:tRNA(Ser) ligase (AMP-forming) (MNXR48615_i), EC 6.1.1.11
   H(+) + diphosphate(3-) + AMP + L-seryl-tRNA(Ser) ⇌ ATP + L-serine + tRNA(Ser)  (intracellular)
   Genes: RTB9991CWPP_03705

14. L-serine:tRNASec ligase (AMP-forming) (MNXR60695_i), EC 6.1.1.11
   H(+) + ATP + L-serine + tRNA(Sec) ⇌ diphosphate(3-) + AMP + L-seryl-tRNA(Sec)  (intracellular)
   Genes: RTB9991CWPP_03705

15. L-Valine:tRNAVal ligase (AMP-forming) (MNXR50045_i), EC 6.1.1.9
   H(+) + diphosphate(3-) + AMP + L-valyl-tRNA(Val) ⇌ L-valine zwitterion + ATP + tRNA(Val)  (intracellular)
   Genes: RTB9991CWPP_03275

16. L-Alanine:tRNA(Ala) ligase (AMP-forming) (MNXR39686_i), EC 6.1.1.7
   H(+) + diphosphate(3-) + AMP + Ala-tRNA(Ala) ⇌ ATP + L-alanine zwitterion + tRNA(Ala)  (intracellular)
   Genes: RTB9991CWPP_04060

17. L-Lysine:tRNALys ligase (AMP-forming) (MNXR55679_i), EC 6.1.1.6
   H(+) + ATP + L-lysinium(1+) + MNXM95609 ⇌ diphosphate(3-) + AMP + L-lysyl-tRNA(Lys)  (intracellular)
   Genes: RTB9991CWPP_01765

18. L-Leucine:tRNA(Leu) ligase (AMP-forming) (MNXR48611_i), EC 6.1.1.4
   H(+) + diphosphate(3-) + AMP + Leu-tRNA(Leu) ⇌ L-leucine zwitterion + ATP + tRNA(Leu)  (intracellular)
   Genes: RTB9991CWPP_02015

19. L-Threonine:tRNA(Thr) ligase (AMP-forming) (MNXR48616_i), EC 6.1.1.3
   H(+) + diphosphate(3-) + AMP + L-threonyl-tRNA(Thr) ⇌ L-threonine zwitterion + ATP + tRNA(Thr)  (intracellular)
   Genes: RTB9991CWPP_01040

20. L-Tryptophan -tRNA(Trp) ligase (AMP-forming) (MNXR48617_i), EC 6.1.1.2
   H(+) + diphosphate(3-) + AMP + L-tryptophyl-tRNA(Trp) ⇌ ATP + tRNA(Trp) + L-tryptophan zwitterion  (intracellular)
   Genes: RTB9991CWPP_02240

21. L-Tyrosine:tRNA(Tyr) ligase (AMP-forming) (MNXR39679_i), EC 6.1.1.1
   H(+) + diphosphate(3-) + AMP + L-tyrosyl-tRNA(Tyr) ⇌ ATP + L-tyrosine zwitterion + tRNA(Tyr)  (intracellular)
   Genes: RTB9991CWPP_02630

22. L-proline:tRNA(Pro) ligase (AMP-forming) (MNXR39691_i), EC 6.1.1.15
   H(+) + diphosphate(3-) + AMP + L-prolyl-tRNA(Pro) ⇌ L-proline + ATP + tRNA(Pro)  (intracellular)
   Genes: RTB9991CWPP_01825